One subsystem of 2015_07_20_model (marichards/methanococcus), a genome-scale metabolic model of an organism or community that the file does not name: 6 reactions and 4 genes.

- D-Glucosamine1-phosphate + Acetyl-CoA -> H + N-Acetyl-D-glucosamine1-phosphate + CoA in the cytosol. Acetyl-CoA:D-glucosamine-1-phosphate N-acetyltransferase (EC 2.3.1.157, 2.3.1.4), encoded by mmp1076 and mmp1076.
- N-Acetyl-D-glucosamine1-phosphate + UTP <-> PPi + UDP-N-acetylglucosamine in the cytosol. UTP:N-acetyl-alpha-D-glucosamine-1-phosphate uridylyltransferase (EC 2.7.7.23), encoded by mmp1076 and mmp1076.
- UDP-N-acetylglucosamine + Undecaprenyl-diphospho-N-acetylmuramoyl-L-alanyl-D-glutamyl-meso-2-6-diaminopimeloyl-D-alanyl-D-alanine -> UDP + Undecaprenyl-diphospho-N-acetylmuramoyl-N-acetylglucosamine-L-ala-D-glu-meso-2-6-diaminopimeloyl-D-ala-D-ala in the cytosol. UDP-N-acetylglucosamine-N-acetylmuramyl-(pentapeptide)pyrophosphoryl-undecaprenol N-acetylglucosamine transferase (EC 2.4.1.227), encoded by mmp0403.
- ATP + NH3 + Undecaprenyl-diphospho-N-acetylmuramoyl-N-acetylglucosamine-L-ala-D-glu-meso-2-6-diaminopimeloyl-D-ala-D-ala -> H + Phosphate + ADP + Undecaprenyl-diphospho-N-acetylmuramoyl-N-acetylglucosamine-L-alanyl-D-glutaminyl-meso-2_6-diaminopimeloyl-D-alanyl-D-alanine in the cytosol. Undecaprenyl-diphospho-N-acetylmuramoyl-(N-acetylglucosamine)- (EC 6.3.1.2), encoded by mmp1206.
- ATP + NH3 + Undecaprenyl-diphospho-N-acetylmuramoyl-N-acetylglucosamine-L-alanyl-gamma-D-glutamyl-L-lysyl-D-alanyl-D-alanine -> H + Phosphate + ADP + Undecaprenyl-diphospho-N-acetylmuramoyl-N-acetylglucosamine-L-alanyl-D-isoglutaminyl-L-lysyl-D-alanyl-D-alanine in the cytosol. Undecaprenyl-diphospho-N-acetylmuramoyl-(N-acetylglucosamine)- (EC 6.3.1.2), encoded by mmp1206.
- Undecaprenylphosphate + UDP-N-acetylmuramoyl-L-alanyl-D-glutamyl-6-carboxy-L-lysyl-D-alanyl-_D-alanine -> UMP + Undecaprenyl-diphospho-N-acetylmuramoyl-L-alanyl-D-glutamyl-meso-2-6-diaminopimeloyl-D-alanyl-D-alanine in the cytosol. UDPMurAc(oyl-L-Ala-D-gamma-Glu-L-Lys-D-Ala-D-Ala):undecaprenyl- (EC 2.7.8.13), encoded by mmp1423.

Subsystem: Peptidoglycan Biosynthesis